One subsystem of AGORA2 Cutibacterium acnes PRP 38, a genome-scale metabolic model of Cutibacterium acnes PRP 38, version 2.01: 6 reactions and 5 genes.

1. 2-Hydroxy-3-oxoadipate glyoxylate-lyase (carboxylating)
   2-Hydroxy-3-oxoadipate + CO2 ⇌ 2-Oxoglutarate + glyoxylate + H+  (cytosol)
   Genes: TICEST70_RS03510

2. Glyoxylate Oxidase
   glyoxylate + H2O + NAD+ → 2 H+ + NADH + oxalate(2-)  (cytosol)
   Genes: WP_002516030.1

3. Glycerate Kinase, EC 2.7.1.165, 2.7.1.31
   ATP + D-glycerate → D-Glycerate 2-phosphate + ADP + H+  (cytosol)
   Genes: TICEST70_RS01975 or WP_002524067.1

4. Ketohexokinase (D-Xylulose), EC 2.7.1.5
   ATP + D-xylulose → ADP + H+ + D-Xylulose 1-phosphate  (cytosol)

5. D-Fructose 1-Phosphate D-Glyceraldehyde-3-Phosphate-Lyase, EC 4.1.2.19
   D-Xylulose 1-phosphate ⇌ Dihydroxyacetone phosphate + glycolaldehyde  (cytosol)

6. Phosphoglycolate Phosphatase, EC 3.1.3.18
   2-phosphonatoglycolate(3-) + H2O → glycolate + phosphate  (cytosol)
   Genes: TICEST70_RS07635

Genes: TICEST70_RS03510, WP_002516030.1, TICEST70_RS01975, WP_002524067.1, TICEST70_RS07635

Subsystem: Glyoxylate and dicarboxylate metabolism